Glycolysis/Gluconeogenesis in Escherichia coli str. K-12 substr. MG1655
Subsystem of succinateaerobicNH4 (SBRG/MetPath), a genome-scale metabolic model of Escherichia coli str. K-12 substr. MG1655. It holds 22 reactions and 33 genes.

- D-Glycerate 2-phosphate <-> H2O + Phosphoenolpyruvate in the cytosol. Enolase (EC 4.2.1.11), encoded by eno.
- ADP + H+ + Phosphoenolpyruvate -> ATP + Pyruvate in the cytosol. Pyruvate kinase (EC 2.7.1.40), encoded by pykA or pykF.
- Coenzyme A + Nicotinamide adenine dinucleotide + Pyruvate -> Acetyl-CoA + CO2 + Nicotinamide adenine dinucleotide - reduced in the cytosol. Pyruvate dehydrogenase (EC 1.2.1, 1.2.1.51, 1.2.4.1), encoded by aceE and aceF and lpd.
- ATP + H2O + Pyruvate -> AMP + 2 H+ + Phosphoenolpyruvate + Phosphate in the cytosol. Phosphoenolpyruvate synthase (EC 2.7.9.2), encoded by ppsA.
- D-Glucose 1-phosphate + H2O -> D-Glucose + Phosphate in the periplasm. Glucose-1-phosphatase (EC 3.1.3.10), encoded by agp.
- D-Glycerate 2-phosphate <-> 3-Phospho-D-glycerate in the cytosol. Phosphoglycerate mutase (EC 5.4.2.1, 5.4.2.11, 5.4.2.12), encoded by gpmM or ytjC or gpmA.
- 3-Phospho-D-glycerate + ATP <-> 3-Phospho-D-glyceroyl phosphate + ADP in the cytosol. Phosphoglycerate kinase (EC 2.7.2.3), encoded by pgk.
- Glyceraldehyde 3-phosphate + Nicotinamide adenine dinucleotide + Phosphate <-> 3-Phospho-D-glyceroyl phosphate + H+ + Nicotinamide adenine dinucleotide - reduced in the cytosol. Glyceraldehyde-3-phosphate dehydrogenase (EC 1.2.1.12, 1.2.1.59), encoded by gapA.
- D-Fructose 6-phosphate <-> Dihydroxyacetone + Glyceraldehyde 3-phosphate in the cytosol. Fructose 6-phosphate aldolase (EC 4.1.2), encoded by fsaA or fsaB.
- D-Fructose 1,6-bisphosphate <-> Dihydroxyacetone phosphate + Glyceraldehyde 3-phosphate in the cytosol. Fructose-bisphosphate aldolase (EC 4.1.2.13), encoded by fbaB or ydjI or fbaA.
- Dihydroxyacetone phosphate <-> Glyceraldehyde 3-phosphate in the cytosol. Triose-phosphate isomerase (EC 5.3.1.1), encoded by tpiA.
- D-Fructose 1,6-bisphosphate + H2O -> D-Fructose 6-phosphate + Phosphate in the cytosol. Fructose-bisphosphatase (EC 3.1.3.11), encoded by glpX or fbp or yggF.
- ATP + D-Fructose 6-phosphate -> ADP + D-Fructose 1,6-bisphosphate + H+ in the cytosol. Phosphofructokinase (EC 2.7.1.11), encoded by pfkA or pfkB.
- D-Glucose 6-phosphate <-> D-Fructose 6-phosphate in the cytosol. Glucose-6-phosphate isomerase (EC 5.3.1.9), encoded by pgi.
- D-Glucose 6-phosphate + H2O -> D-Glucose + Phosphate in the cytosol. Glucose-6-phosphate phosphatase (EC 3.1.3.58, 3.1.3.9), encoded by ybiV.
- ATP + D-Glucose -> ADP + D-Glucose 6-phosphate + H+ in the cytosol. Hexokinase (D-glucose:ATP) (EC 2.7.1.1, 2.7.1.2), encoded by glk.
- Glycogen -> Branching glycogen in the cytosol. 1,4-alpha-glucan branching enzyme (glycogen -> bglycogen) (EC 2.4.1.18), encoded by glgB.
- Branching glycogen + Phosphate -> D-Glucose 1-phosphate in the cytosol. Glycogen phosphorylase (EC 2.4.1.1), encoded by malP or glgP.
- ATP + D-Glucose 1-phosphate + H+ -> ADPglucose + Diphosphate in the cytosol. Glucose-1-phosphate adenylyltransferase (EC 2.7.7.27), encoded by glgC.
- ADPglucose -> ADP + Glycogen + H+ in the cytosol. Glycogen synthase (ADPGlc) (EC 2.4.1.21), encoded by glgA.
- Glycogen + Phosphate -> D-Glucose 1-phosphate in the cytosol. Glycogen phosphorylase, encoded by glgP or malP.
- Branching glycogen -> Glycogen in the cytosol. Glycogen debranching enzyme (bglycogen -> glycogen) (EC 2.4.1.18), encoded by glgX.

Genes: eno, fsaA, fsaB, fbaB, ydjI, fbaA, glpX, fbp, yggF, agp, ybiV, gapA, glgB, glgP, malP, glgA, glgX, glgC, glk, aceE, aceF, lpd, pfkA, pfkB, pgi, pgk, gpmM, ytjC, gpmA, ppsA, pykA, pykF, tpiA